A KEGG organism pathway
Organism: Aminobacter sp. Y103A (Prokaryotes > Bacteria > Alphaproteobacteria > Aminobacter)
Genes are placed on KEGG's reference pathway by orthology. The organism may not use every step.

[Reactions]
  1-Acyl-sn-glycerol 3-phosphate => Phosphatidate. Phosphatidate + CoA <=> 1-Acyl-sn-glycerol 3-phosphate + Acyl-CoA (R02241, EC 2.3.1.51). Catalysed by 1-acyl-sn-glycerol-3-phosphate acyltransferase: Amn_46190.
  1-Acylglycerol => Glycerol. 1-Acylglycerol + H2O <=> Glycerol + Fatty acid (R01351, EC 3.1.1.23). Catalysed by acylglycerol lipase: Amn_32460.
  Glycerol => sn-Glycerol 3-phosphate. ATP + Glycerol <=> ADP + sn-Glycerol 3-phosphate (R00847, EC 2.7.1.30). Catalysed by glycerol kinase: Amn_22840.
  Acyl phosphate + sn-Glycerol 3-phosphate => 1-Acyl-sn-glycerol 3-phosphate. Acyl phosphate + sn-Glycerol 3-phosphate <=> 1-Acyl-sn-glycerol 3-phosphate + Orthophosphate (R12241, EC 2.3.1.275). Catalysed by acyl phosphate:glycerol-3-phosphate acyltransferase: Amn_25990.
  1,2-Diacyl-sn-glycerol => Phosphatidate. ATP + 1,2-Diacyl-sn-glycerol <=> ADP + Phosphatidate (R02240, EC 2.7.1.107). Catalysed by diacylglycerol kinase (ATP): Amn_25580.
  1,2-Diacyl-sn-glycerol => 1,2-Diacyl-3-alpha-D-glucosyl-sn-glycerol. UDP-glucose + 1,2-Diacyl-sn-glycerol <=> UDP + 1,2-Diacyl-3-alpha-D-glucosyl-sn-glycerol (R10850, EC 2.4.1.337). Catalysed by 1,2-diacylglycerol 3-alpha-glucosyltransferase/glucuronosyltransferase: Amn_40090.
  Glycerone => Glycerone phosphate. ATP + Glycerone <=> ADP + Glycerone phosphate (R01011, EC 2.7.1.29). Catalysed by glycerone kinase: Amn_30410.
  D-Glyceraldehyde <=> D-Glycerate. D-Glyceraldehyde + NAD+ + H2O <=> D-Glycerate + NADH + H+ (R01752, EC 1.2.1.3). Catalysed by aldehyde dehydrogenase (NAD+): Amn_08120, Amn_03370, Amn_23220, Amn_44640.
  D-Glycerate => 2-Phospho-D-glycerate. D-Glycerate + ATP <=> 2-Phospho-D-glycerate + ADP (R08572, EC 2.7.1.165). Catalysed by glycerate 2-kinase: Amn_44250, Amn_pa02910.
  Acyl-[acyl-carrier protein] => Acyl phosphate. Acyl-[acyl-carrier protein] + Orthophosphate <=> Acyl phosphate + Acyl-carrier protein (R12240, EC 2.3.1.274). Catalysed by phosphate acyltransferase: Amn_24020.

The pathway described above: Glycerolipid metabolism - Aminobacter sp. Y103A
KEGG pathway amis00561
Class: Metabolism > Lipid metabolism
